One subsystem of SRR9220085.asm1 (Gibbons-Lab/2021_microbiome_course_data), a genome-scale metabolic model of an organism or community that the file does not name: 4 reactions and 6 genes.
The model file names no subsystems; reactions are grouped by the subsystem or pathway that their identifiers have in BiGG, VMH, KEGG or MetaCyc, so a group may be only a fragment of its pathway.

- Dihydroxyacetone phosphate => Methylglyoxal + Phosphate in the cytosol. Methylglyoxal synthase (EC 4.2.3.3), encoded by k141_23_77 (can also be spontaneous). Rhea 17937, 17938; KEGG R01016; MetaNetX MNXR101551.
- H+ + Methylglyoxal + Nicotinamide adenine dinucleotide phosphate - reduced => Acetol cytosol + Nicotinamide adenine dinucleotide phosphate in the cytosol. Aldose reductase (methylglyoxal) (EC 1.1.1.-), encoded by k141_11_188 or k141_11_485 or k141_22_46 or k141_23_225. Rhea 27986, 27987; KEGG R02528; MetaNetX MNXR95788.
- H+ + Methylglyoxal + Nicotinamide adenine dinucleotide - reduced => D-Lactaldehyde + Nicotinamide adenine dinucleotide in the cytosol. D-Lactaldehyde:NAD+ 1-oxidoreductase (EC 1.1.1.78, 1.1.1.79), encoded by k141_22_46. Rhea 24528, 24529; KEGG R02527; MetaNetX MNXR101008.
- H+ + D-Lactaldehyde + Nicotinamide adenine dinucleotide - reduced <=> (R)-Propane-1,2-diol + Nicotinamide adenine dinucleotide in the cytosol. Lacaldehyde reductase (R-propane-1,2-diol forming) (EC 1.1.1.77), encoded by k141_22_46 or k141_23_36. Rhea 23872, 23873; KEGG R03080; MetaNetX MNXR95713.

Genes: k141_11_188, k141_11_485, k141_22_46, k141_23_225, k141_23_36, k141_23_77

Subsystem: Methylglyoxal Metabolism